Nitrogen cycle - Knoellia sp. S7-12
KEGG pathway kno01310
Organism: Knoellia sp. S7-12 (Prokaryotes > Bacteria > Actinomycetota > Knoellia)
Genes are placed on KEGG's reference pathway by orthology. The organism may not use every step.
Only part of this genome's gene assignments is listed here.
Class: Pathway map

Dissimilatory nitrate reduction, nitrate => ammonia (module M00530, complete in this genome)
(1) Nitrate => Nitrite. Nitrite + Acceptor + H2O <=> Nitrate + Reduced acceptor (R00798, EC 1.7.99.-). Catalysed by nitrate reductase / nitrite oxidoreductase, beta subunit: narH (V6K52_11245); assimilatory nitrate reductase catalytic subunit: V6K52_07170; nitrate reductase gamma subunit: narI (V6K52_11255). Alternatively: Nitrate + Hydroquinone <=> Nitrite + Quinone + H2O (R09497, EC 1.7.5.1). Catalysed by nitrate reductase / nitrite oxidoreductase, beta subunit: narH; nitrate reductase gamma subunit: narI.
(2) Nitrite => Ammonia. Ammonia + 3 NAD+ + 2 H2O <=> Nitrite + 3 NADH + 3 H+ (R00787, EC 1.7.1.15). Catalysed by nitrite reductase (NADH) large subunit: nirB (V6K52_07045); nitrite reductase (NADH) small subunit: nirD (V6K52_07040).

Modules complete in this genome
* Dissimilatory nitrate reduction, nitrate => ammonia (M00530)
